Transport [c, mm] in Saccharomyces cerevisiae S288C
Subsystem of Model Exported from COBRA Toolbox (hongzhonglu/yeast_GEM_multi_omics_analysis), a genome-scale metabolic model of Saccharomyces cerevisiae S288C. It holds 14 reactions.

1. H2O transport, cytoplasm-mitochondrial membrane (r_3668)
   H2O (s_0803) <-> H2O (s_3226)  (cytoplasm)

2. carbon dioxide transport, cytoplasm-mitochondrial membrane (r_3669)
   CO2 (s_0456) <-> CO2 (s_3129)  (cytoplasm)

3. palmitoleoyl-CoA transport, cytoplasm-mitochondrial membrane (r_3670)
   palmitoleoyl-CoA(4-) (s_2877) <-> palmitoleoyl-CoA(4-) (s_3320)  (cytoplasm)

4. oleoyl-CoA transport, cytoplasm-mitochondrial membrane (r_3671)
   oleoyl-CoA (s_1262) <-> oleoyl-CoA (s_3322)  (cytoplasm)

5. diglyceride (1-16:0, 2-16:1) transport, mitochondrial membrane-cytoplasm (r_3672)
   diglyceride (1-16:0, 2-16:1) (s_3521) <-> diglyceride (1-16:0, 2-16:1) (s_3497)  (cytoplasm)

6. diglyceride (1-16:1, 2-16:1) transport, mitochondrial membrane-cytoplasm (r_3673)
   diglyceride (1-16:1, 2-16:1) (s_3522) <-> diglyceride (1-16:1, 2-16:1) (s_3500)  (cytoplasm)

7. diglyceride (1-18:0, 2-16:1) transport, mitochondrial membrane-cytoplasm (r_3674)
   diglyceride (1-18:0, 2-16:1) (s_3523) <-> diglyceride (1-18:0, 2-16:1) (s_3502)  (cytoplasm)

8. diglyceride (1-18:1, 2-16:1) transport, mitochondrial membrane-cytoplasm (r_3675)
   diglyceride (1-18:1, 2-16:1) (s_3524) <-> diglyceride (1-18:1, 2-16:1) (s_3504)  (cytoplasm)

9. diglyceride (1-16:0, 2-18:1) transport, mitochondrial membrane-cytoplasm (r_3676)
   diglyceride (1-16:0, 2-18:1) (s_3525) <-> diglyceride (1-16:0, 2-18:1) (s_3506)  (cytoplasm)

10. diglyceride (1-16:1, 2-18:1) transport, mitochondrial membrane-cytoplasm (r_3677)
   diglyceride (1-16:1, 2-18:1) (s_3526) <-> diglyceride (1-16:1, 2-18:1) (s_3508)  (cytoplasm)

11. palmitate transport, mitochondrial membrane-cytoplasm (r_3678)
   palmitate (s_3271) <-> palmitate (s_1286)  (cytoplasm)

12. stearate transport, mitochondrial membrane-cytoplasm (r_3679)
   stearate (s_3277) <-> stearate (s_1449)  (cytoplasm)

13. phosphatidylglycerol transport (r_4060)
   phosphatidylglycerol backbone (s_3736) -> phosphatidylglycerol backbone (s_3737)  (cytoplasm)
   Note: pseudo-reaction part of the SLIMEr formalism (PR #112); units in mg/gDWh

14. cardiolipin transport (r_4061)
   cardiolipin backbone (s_3738) -> cardiolipin backbone (s_3739)  (cytoplasm)
   Note: pseudo-reaction part of the SLIMEr formalism (PR #112); units in mg/gDWh